AGORA2 Enterococcus faecium 1231502: Ascorbate and aldarate metabolism
Organism: Enterococcus faecium 1231502
6 reactions and 7 genes.

1. 2-Dehydro-3-deoxy-L-arabinonate hydro-lyase (2DDPENTHL), EC 4.2.1.43
   2-Dehydro-3-deoxy-L-pentonate => 2,5-Dioxopentanoate + H2O  (cytosol)
   Genes: EFQG_RS17435 or WP_002305661.1

2. L-ascorbate 6-phosphate lactonase (ASCBPL), EC 3.1.1.-
   L-ascorbate-6-phosphate + H2O => 3-keto-L-gulonate-6-phosphate + H+  (cytosol)
   Genes: EFQG_RS08570

3. galactarate dehydratase (GALCTD), EC 4.2.1.42
   D-Galactarate => 5-Dehydro-4-deoxy-D-glucarate + H2O  (cytosol)
   Genes: WP_002294532.1 or EFQG_RS16935

4. glucarate dehydratase (GLCRD), EC 4.2.1.40
   D-glucarate(2-) => 5-Dehydro-4-deoxy-D-glucarate + H2O  (cytosol)
   Genes: WP_002302386.1

5. D-glucarate hydro-lyase (GLCRHL), EC 4.2.1.40
   D-glucarate(2-) => 2-Dehydro-3-deoxy-D-glucarate + H2O  (cytosol)
   Genes: WP_002302386.1

6. L-Gulono-1,4-lactone lactonohydrolase (LGCN14LACH)
   L-gulono-1,4-lactone + H2O <=> L-gulonate + H+  (cytosol)
   Genes: pth [WP_002287401.1]